One subsystem of lane122s000601_bin.9.p (franciscozorrilla/soil_auxo), a genome-scale metabolic model of an organism or community that the file does not name: 6 reactions and 6 genes.
The model file names no subsystems; reactions are grouped by the subsystem or pathway that their identifiers have in BiGG, VMH, KEGG or MetaCyc, so a group may be only a fragment of its pathway.

- L-Alanine <=> D-Alanine in the cytosol. Alanine racemase (EC 5.1.1.1), no gene assigned.
- L-Asparagine + H2O => L-Aspartate + Ammonium in the cytosol. L-asparaginase (EC 3.5.1.1, 3.5.1.38, 3.5.5.4), encoded by NODE_136_length_2993_cov_2_868999_2.
- L-Aspartate + ATP + L-Glutamine + H2O => AMP + L-Asparagine + L-Glutamate + H+ + Diphosphate in the cytosol. Asparagine synthase (glutamine-hydrolysing) (EC 6.3.5.4), encoded by NODE_164_length_2704_cov_1_292729_1.
- 2-Oxoglutarate + L-Aspartate <=> L-Glutamate + Oxaloacetate in the cytosol. Aspartate transaminase (EC 2.6.1.1), encoded by NODE_117_length_3179_cov_2_406834_1 or NODE_84_length_3609_cov_1_694224_3.
- L-Alanine + Oxaloacetate <=> L-Aspartate + Pyruvate in the cytosol. E L-alanine-alpha-keto acid aminotransferase (EC 2.6.1.12), encoded by NODE_84_length_3609_cov_1_694224_3.
- L-Aspartate => Fumarate + Ammonium in the cytosol. L-aspartase (EC 4.3.1.1), encoded by NODE_34_length_5443_cov_2_191018_4 or NODE_355_length_1665_cov_0_870277_2.

Subsystem: Alanine and Aspartate Metabolism